Cardiolipin Biosynthesis CL(a-13:0/a-13:0/i-24:0/i-14:0)[rac] (SMP0356473)

Organism: Homo sapiens
Category: Metabolite Pathway / Metabolic

Reactions among these elements:
1. Dihydroxyacetone phosphate + NADH => Glycerol 3-phosphate + NAD; enzyme: Glycerol-3-phosphate dehydrogenase [NAD(+)], cytoplasmic (GPD1)
2. Anteisotridecanoyl-CoA + Glycerol 3-phosphate => Coenzyme A + LysoPA(a-13:0/0:0); enzyme: Glycerol-3-phosphate acyltransferase (GPAM)
3. LysoPA(a-13:0/0:0) + Anteisotridecanoyl-CoA => PA(a-13:0/a-13:0) + Coenzyme A; enzyme: 1-Acyl-sn-glycerol-3-phosphate acyltransferase epsilon (AGPAT5)
4. Cytidine triphosphate + PA(a-13:0/a-13:0) => Pyrophosphate + CDP-DG(a-13:0/a-13:0); enzyme: Phosphatidate cytidylyltransferase 2 (CDS2)
5. CDP-DG(a-13:0/a-13:0) + Glycerol 3-phosphate => PGP(a-13:0/a-13:0) + Cytidine monophosphate; enzyme: CDP-diacylglycerol--glycerol-3-phosphate 3-phosphatidyltransferase, mitochondrial (PGS1)

Proteins:
Glycerol-3-phosphate dehydrogenase [NAD(+)], cytoplasmic (GPD1, P21695); 1-Acyl-sn-glycerol-3-phosphate acyltransferase epsilon (AGPAT5, Q9NUQ2); Phosphatidate cytidylyltransferase 2 (CDS2, O95674); CDP-diacylglycerol--glycerol-3-phosphate 3-phosphatidyltransferase, mitochondrial (PGS1, Q32NB8); Phosphatidylglycerophosphatase and protein-tyrosine phosphatase 1 (PTPMT1, Q8WUK0); Cardiolipin synthase (CRLS1, Q9UJA2); Glycerol-3-phosphate acyltransferase

Genes in the diagram:
GPAM

Metabolites:
Anteisotridecanoyl-CoA; CDP-DG(a-13:0/a-13:0); CDP-DG(i-24:0/i-14:0); Coenzyme A; Cytidine monophosphate; Cytidine triphosphate; Dihydroxyacetone phosphate; Glycerol 3-phosphate; Hydrogen Ion; LysoPA(a-13:0/0:0); NAD; NADH; PA(a-13:0/a-13:0); PG(16:0/16:0); PGP(a-13:0/a-13:0); Phosphate; Pyrophosphate; Water

Description:
Cardiolipin (CL) is an important component of the inner mitochondrial membrane where it constitutes about 20% of the total lipid composition. It is essential for the optimal function of numerous enzymes that are involved in mitochondrial energy metabolism (Wikipedia). Cardiolipin biosynthesis occurs mainly in the mitochondria, but there also exists an alternative synthesis route for CDP-diacylglycerol that takes place in the endoplasmic reticulum. This second route may supplement this pathway. All membrane-localized enzymes are coloured dark green in the image. First, dihydroxyacetone phosphate (or glycerone phosphate) from glycolysis is used by the cytosolic enzyme glycerol-3-phosphate dehydrogenase [NAD(+)] to synthesize sn-glycerol 3-phosphate. Second, the mitochondrial outer membrane enzyme glycerol-3-phosphate acyltransferase esterifies an acyl-group to the sn-1 position of sn-glycerol 3-phosphate to form 1-acyl-sn-glycerol 3-phosphate (lysophosphatidic acid or LPA). Third, the enzyme 1-acyl-sn-glycerol-3-phosphate acyltransferase converts LPA into phosphatidic acid (PA or 1,2-diacyl-sn-glycerol 3-phosphate) by esterifying an acyl-group to the sn-2 position of the glycerol backbone. PA is then transferred to the inner mitochondrial membrane to continue cardiolipin synthesis. Fourth, magnesium-dependent phosphatidate cytidylyltransferase catalyzes the conversion of PA into CDP-diacylglycerol. Fifth, CDP-diacylglycerol--glycerol-3-phosphate 3-phosphatidyltransferase synthesizes phosphatidylglycerophosphate (PGP). Sixth, phosphatidylglycerophosphatase and protein-tyrosine phosphatase dephosphorylates PGP to form phosphatidylglycerol (PG). Last, cardiolipin synthase catalyzes the synthesis of cardiolipin by transferring a phosphatidyl group from a second CDP-diacylglycerol to PG. It requires a divalent metal cation cofactor.

References:
PMID 16678169, PMID 21173190, PMID 22409430, PMID 18238778, PMID 24549054, PMID 7772607, PMID 14702039, PMID 17974005